Pyruvate metabolism - Ehrlichia chaffeensis Jax
KEGG pathway echj00620
Organism: Ehrlichia chaffeensis Jax (Prokaryotes > Bacteria > Alphaproteobacteria > Ehrlichia)
The steps and any description are KEGG's general ones. This genome's genes are matched to them by orthology.
Only part of this genome's gene assignments is listed here.
Class: Metabolism > Carbohydrate metabolism

Pyruvate oxidation, pyruvate => acetyl-CoA (module M00307, complete in this genome):
(1) Pyruvate + Thiamin diphosphate => 2-(alpha-Hydroxyethyl)thiamine diphosphate. Pyruvate + Thiamin diphosphate <=> 2-(alpha-Hydroxyethyl)thiamine diphosphate + CO2 (R00014, EC 1.2.4.1). Catalysed by pyruvate dehydrogenase E1 component subunit alpha: pdhA (ECHJAX_0874); pyruvate dehydrogenase E1 component subunit beta: ECHJAX_0940.
(2) 2-(alpha-Hydroxyethyl)thiamine diphosphate + Enzyme N6-(lipoyl)lysine <=> [Dihydrolipoyllysine-residue acetyltransferase] S-acetyldihydrolipoyllysine + Thiamin diphosphate (R03270, EC 1.2.4.1). Catalysed by pyruvate dehydrogenase E1 component subunit alpha: pdhA; pyruvate dehydrogenase E1 component subunit beta: ECHJAX_0940.
(3) [Dihydrolipoyllysine-residue acetyltransferase] S-acetyldihydrolipoyllysine <=> Acetyl-CoA + Enzyme N6-(dihydrolipoyl)lysine. Acetyl-CoA + Enzyme N6-(dihydrolipoyl)lysine <=> CoA + [Dihydrolipoyllysine-residue acetyltransferase] S-acetyldihydrolipoyllysine (R02569, EC 2.3.1.12). Catalysed by pyruvate dehydrogenase E2 component (dihydrolipoyllysine-residue acetyltransferase): ECHJAX_0987.
- Alternative to steps 1-3: Pyruvate => Acetyl-CoA. Pyruvate + CoA + NAD+ <=> Acetyl-CoA + CO2 + NADH + H+ (R00209, EC 1.2.1.104). Catalysed by pyruvate dehydrogenase E1 component subunit alpha: pdhA; pyruvate dehydrogenase E1 component subunit beta: ECHJAX_0940; dihydrolipoyl dehydrogenase: ECHJAX_0169, ECHJAX_0613; pyruvate dehydrogenase E2 component (dihydrolipoyllysine-residue acetyltransferase): ECHJAX_0987.
(4) Enzyme N6-(dihydrolipoyl)lysine <=> Enzyme N6-(lipoyl)lysine. Enzyme N6-(dihydrolipoyl)lysine + NAD+ <=> Enzyme N6-(lipoyl)lysine + NADH + H+ (R07618, EC 1.8.1.4). Catalysed by dihydrolipoyl dehydrogenase: ECHJAX_0169, ECHJAX_0613.

CAM (Crassulacean acid metabolism), light (module M00169, complete in this genome):
(1) (S)-Malate <=> Pyruvate + CO2. (S)-Malate + NADP+ <=> Pyruvate + CO2 + NADPH + H+ (R00216, EC 1.1.1.40). Catalysed by malate dehydrogenase (oxaloacetate-decarboxylating)(NADP+): tme (ECHJAX_0915).
(2) Pyruvate <=> Phosphoenolpyruvate. ATP + Pyruvate + Orthophosphate <=> AMP + Phosphoenolpyruvate + Diphosphate (R00206, EC 2.7.9.1). Catalysed by pyruvate, orthophosphate dikinase: ppdK (ECHJAX_0779).

Further reactions:
- Oxaloacetate <=> (S)-Malate. (S)-Malate + NAD+ <=> Oxaloacetate + NADH + H+ (R00342, EC 1.1.1.37). Catalysed by malate dehydrogenase: mdh (ECHJAX_0492).
- (S)-Malate <=> Fumarate. (S)-Malate <=> Fumarate + H2O (R01082, EC 4.2.1.2). Catalysed by fumarate hydratase, class II: fumC (ECHJAX_0737).

Modules complete in this genome:
- Pyruvate oxidation, pyruvate => acetyl-CoA (M00307)
- CAM (Crassulacean acid metabolism), light (M00169)
